Pathway: Phenylalanine, tyrosine and tryptophan biosynthesis - Helicobacter pylori HPAG1
KEGG pathway hpa00400
Organism: Helicobacter pylori HPAG1 (Prokaryotes > Bacteria > Campylobacterota > Helicobacter)
Projected from a reference pathway through KEGG orthologs, so not all of it need apply to this organism.
Class: Metabolism > Amino acid metabolism

[Shikimate pathway, phosphoenolpyruvate + erythrose-4P => chorismate (module M00022, complete in this genome)]
Step 1: Phosphoenolpyruvate + D-Erythrose 4-phosphate => 2-Dehydro-3-deoxy-D-arabino-heptonate 7-phosphate. Phosphoenolpyruvate + D-Erythrose 4-phosphate + H2O <=> 2-Dehydro-3-deoxy-D-arabino-heptonate 7-phosphate + Orthophosphate (R01826, EC 2.5.1.54). Catalysed by 3-deoxy-7-phosphoheptulonate synthase: HPAG1_0132.
Step 2: 2-Dehydro-3-deoxy-D-arabino-heptonate 7-phosphate => 3-Dehydroquinate. 2-Dehydro-3-deoxy-D-arabino-heptonate 7-phosphate <=> 3-Dehydroquinate + Orthophosphate (R03083, EC 4.2.3.4). Catalysed by 3-dehydroquinate synthase: HPAG1_0285.
Step 3: 3-Dehydroquinate <=> 3-Dehydroshikimate. 3-Dehydroquinate <=> 3-Dehydroshikimate + H2O (R03084, EC 4.2.1.10). Catalysed by 3-dehydroquinate dehydratase II: HPAG1_0409.
Step 4: 3-Dehydroshikimate <=> Shikimate. Shikimate + NADP+ <=> 3-Dehydroshikimate + NADPH + H+ (R02413, EC 1.1.1.25). Catalysed by shikimate dehydrogenase: HPAG1_1192.
Step 5: Shikimate => Shikimate 3-phosphate. ATP + Shikimate <=> ADP + Shikimate 3-phosphate (R02412, EC 2.7.1.71). Catalysed by shikimate kinase: HPAG1_0155.
Step 6: Shikimate 3-phosphate <=> 5-O-(1-Carboxyvinyl)-3-phosphoshikimate. Phosphoenolpyruvate + Shikimate 3-phosphate <=> Orthophosphate + 5-O-(1-Carboxyvinyl)-3-phosphoshikimate (R03460, EC 2.5.1.19). Catalysed by 3-phosphoshikimate 1-carboxyvinyltransferase: HPAG1_0991.
Step 7: 5-O-(1-Carboxyvinyl)-3-phosphoshikimate => Chorismate. 5-O-(1-Carboxyvinyl)-3-phosphoshikimate <=> Chorismate + Orthophosphate (R01714, EC 4.2.3.5). Catalysed by chorismate synthase: HPAG1_0648.

[Tryptophan biosynthesis, chorismate => tryptophan (module M00023, complete in this genome)]
Step 1: Chorismate => Anthranilate. Chorismate + Ammonia <=> Anthranilate + Pyruvate + H2O (R00985, EC 4.1.3.27). Catalysed by anthranilate synthase component I: HPAG1_1230; anthranilate synthase component II: HPAG1_1231. Alternatively: Chorismate + L-Glutamine <=> Anthranilate + Pyruvate + L-Glutamate (R00986, EC 4.1.3.27). Catalysed by anthranilate synthase component I: HPAG1_1230; anthranilate synthase component II: HPAG1_1231.
Step 2: Anthranilate <=> N-(5-Phospho-D-ribosyl)anthranilate. N-(5-Phospho-D-ribosyl)anthranilate + Diphosphate <=> Anthranilate + 5-Phospho-alpha-D-ribose 1-diphosphate (R01073, EC 2.4.2.18). Catalysed by anthranilate phosphoribosyltransferase: HPAG1_1232.
Step 3: N-(5-Phospho-D-ribosyl)anthranilate <=> 1-(2-Carboxyphenylamino)-1-deoxy-D-ribulose 5-phosphate (R03509, EC 5.3.1.24). Catalysed by indole-3-glycerol phosphate synthase / phosphoribosylanthranilate isomerase: HPAG1_1233.
Step 4: 1-(2-Carboxyphenylamino)-1-deoxy-D-ribulose 5-phosphate <=> Indoleglycerol phosphate. 1-(2-Carboxyphenylamino)-1-deoxy-D-ribulose 5-phosphate <=> Indoleglycerol phosphate + CO2 + H2O (R03508, EC 4.1.1.48). Catalysed by indole-3-glycerol phosphate synthase: HPAG1_0278; indole-3-glycerol phosphate synthase / phosphoribosylanthranilate isomerase: HPAG1_1233.
Step 5: Indoleglycerol phosphate <=> L-Tryptophan. L-Serine + Indoleglycerol phosphate <=> L-Tryptophan + D-Glyceraldehyde 3-phosphate + H2O (R02722, EC 4.2.1.20). Catalysed by tryptophan synthase alpha chain: HPAG1_1235; tryptophan synthase beta chain: HPAG1_1234.

[Tyrosine biosynthesis, chorismate => HPP => tyrosine (module M00025, partly present)]
Step 1: Chorismate <=> Prephenate (R01715, EC 5.4.99.5). Catalysed by chorismate mutase: HPAG1_0293.
Step 2: Prephenate <=> 3-(4-Hydroxyphenyl)pyruvate. Prephenate + NAD+ <=> 3-(4-Hydroxyphenyl)pyruvate + CO2 + NADH + H+ (R01728, EC 1.3.1.12). Catalysed by prephenate dehydrogenase: HPAG1_1326.
Step 3: 3-(4-Hydroxyphenyl)pyruvate <=> L-Tyrosine. L-Tyrosine + 2-Oxoglutarate <=> 3-(4-Hydroxyphenyl)pyruvate + L-Glutamate (R00734, EC 2.6.1.1). Catalysed by aspartate aminotransferase: HPAG1_0655.

[Further reactions]
- Phenylpyruvate <=> L-Phenylalanine. L-Phenylalanine + 2-Oxoglutarate <=> Phenylpyruvate + L-Glutamate (R00694, EC 2.6.1.1). Catalysed by aspartate aminotransferase: HPAG1_0655.
- Indoleglycerol phosphate <=> Indole. Indoleglycerol phosphate <=> Indole + D-Glyceraldehyde 3-phosphate (R02340, EC 4.2.1.20). Catalysed by tryptophan synthase alpha chain: HPAG1_1235; tryptophan synthase beta chain: HPAG1_1234.
- Indole => L-Tryptophan. L-Serine + Indole <=> L-Tryptophan + H2O (R00674, EC 4.2.1.20). Catalysed by tryptophan synthase alpha chain: HPAG1_1235; tryptophan synthase beta chain: HPAG1_1234.

[Modules complete in this genome]
- Shikimate pathway, phosphoenolpyruvate + erythrose-4P => chorismate (M00022)
- Tryptophan biosynthesis, chorismate => tryptophan (M00023)
